One subsystem of UTI89 (PaulineGHG/aucomana), a genome-scale metabolic model of an organism or community that the file does not name: 4 reactions and 5 genes.

- aldehydo-D-arabinose 5-phosphate <-> D-ribulose 5-phosphate in the cytosol. D-Arabinose-5-phosphate ketol-isomerase, encoded by (UTI89_C3633) or (UTI89_C3070).
- aldehydo-D-arabinose 5-phosphate <-> D-arabinofuranose 5-phosphate in the cytosol. RXN-16804, no gene assigned.
- D-arabinofuranose 5-phosphate + phosphoenolpyruvate + H2O -> 3-deoxy-D-manno-octulosonate 8-phosphate + phosphate in the cytosol. 2-dehydro-3-deoxyphosphooctulonate aldolase, encoded by (UTI89_C1409) or (UTI89_C2053).
- 3-deoxy-D-manno-octulosonate 8-phosphate + H2O -> 3-deoxy-α-D-manno-2-octulosonate + phosphate in the cytosol. 3-Deoxy-D-manno-octulosonate-8-phosphate 8-phosphohydrolase, encoded by UTI89_C3634.

Subsystem: CMP-8-amino-3,8-dideoxy-D-manno-octulosonate biosynthesis